One subsystem of Nostoc-punctiforme (paromita98/RECONSTRUCTION-OF-GENOME-SCALE-METABOLIC-MODEL), a genome-scale metabolic model of Nostoc punctiforme: 4 reactions and 15 genes.

1. ATP phosphohydrolase (protein-secreting), EC 7.1.2.2, 3.6.3.14
   H2O + ATP -> Phosphate + H+ + ADP  (cytosol)
   Genes: NC_010628_1_6021004_6022416 or NC_010628_1_1018547_1017063 or NC_010628_1_1054038_1054808 or NC_010628_1_3393482_3395239 or NC_010628_1_5156627_5155875 or NC_010628_1_5157981_5157202 or NC_010628_1_5203487_5204953 or NC_010628_1_5897010_5896237 or NC_010628_1_5921356_5920196 or NC_010628_1_6645883_6647358 or NC_010628_1_6647780_6649246 or NC_010628_1_7094219_7092741 or NC_010628_1_7277148_7278608 or NC_010628_1_8145665_8144184
   KEGG R00086; MetaNetX MNXR96131

2. UDP-N-acetyl-D-glucosamine 2-epimerase, EC 5.1.3.14
   H2O + UDP-N-acetylglucosamine -> UDP + N-Acetyl-D-mannosamine  (cytosol)
   Genes: NC_010628_1_3128709_3127615
   KEGG R00414; MetaNetX MNXR105025

3. UDP-N-acetyl-D-glucosamine 2-epimerase, EC 5.1.3.14
   UDP-N-acetylglucosamine <-> UDP-N-acetyl-D-mannosamine  (cytosol)
   Genes: NC_010628_1_3128709_3127615
   MetaNetX MNXR105024

4. N-acetyl-D-mannosamine N-acetylmannosaminohydrolase, EC 5.1.3.14
   H2O + UDP-N-acetyl-D-mannosamine -> UDP + N-Acetyl-D-mannosamine  (cytosol)
   Genes: NC_010628_1_3128709_3127615
   MetaNetX MNXR107680

Subsystem: poly(ribitol phosphate) wall teichoic acid biosynthesis II (S. aureus)